One subsystem of Roseburia intestinalis L1-82 (cgj-tang/MAMBO_MCMC_run), a genome-scale metabolic model of Roseburia intestinalis: 4 reactions and 6 genes.
The model file names no subsystems; reactions are grouped by the subsystem or pathway that their identifiers have in BiGG, VMH, KEGG or MetaCyc, so a group may be only a fragment of its pathway.

1. D-Fructose-6-phosphate D-erythrose-4-phosphate-lyase, EC 4.1.2.22
   D-Fructose 6-phosphate + phosphate => Acetyl phosphate + D-Erythrose 4-phosphate + H2O  (cytosol)
   Genes: 0000000.0.peg.1089 [g268]

2. D-Fructose 1-phosphate D-glyceraldehyde-3-phosphate-lyase, EC 4.1.2.13
   D-Fructose 1-phosphate <=> Dihydroxyacetone phosphate + D-Glyceraldehyde  (cytosol)
   Genes: 0000000.0.peg.87 [g273]

3. GDP-L-fucose synthase, EC 1.1.1.271
   GDP-4-dehydro-6-deoxy-alpha-D-mannose(2-) + H+ + NADPH => GDP-L-fucose(2-) + NADP+  (cytosol)
   Genes: 0000000.0.peg.539 [g315]

4. Alpha-galactosidase (EC 3.2.1.22)
   H2O + mannotriose (beta-1,4) <=> D-Galactose + Melibiose  (cytosol)
   Genes: 0000000.0.peg.1240 [g306] or 0000000.0.peg.370 [g307] or 0000000.0.peg.758 [g308]

Genes: 0000000.0.peg.1089, 0000000.0.peg.87, 0000000.0.peg.539, 0000000.0.peg.1240, 0000000.0.peg.370, 0000000.0.peg.758

Subsystem: Fructose and mannose metabolism